akk_GCF_026072915.1 (Zhangjyfree/fast-mic-manuscript): thiazole component of thiamine diphosphate biosynthesis II
Organism: an organism or community that the file does not name
4 reactions and 4 genes.

1. 1-Deoxy-D-xylulose-5-phosphate pyruvate-lyase (carboxylating), EC 2.2.1.7
   H+ + Pyruvate + Glyceraldehyde3-phosphate → CO2 + 1-deoxy-D-xylulose5-phosphate  (cytosol)
   Genes: NZ_AP025943_1_577

2. thiazole synthase, EC 2.8.1.10
   1-deoxy-D-xylulose5-phosphate + C-terminal Gly-NH-CH(2)-C(O)SH residue + Iminoglycine → 2 H2O + (2R,5Z)-4-methyl-5-[2-(phosphonatooxy)ethylidene]-2,5-dihydro-1,3-thiazole-2-carboxylate + C-terminal Gly-Gly residue  (cytosol)
   Genes: NZ_AP025943_1_849

3. RXN-9787, EC 2.8.1.7
   L-Cysteine + a [ThiI sulfur-carrier protein]-L-cysteine → L-Alanine + a ThiI persulfide  (cytosol)
   Genes: NZ_AP025943_1_1401 or NZ_AP025943_1_1737

4. RXN-9788, EC 2.8.1.7
   2 Reducedferredoxin + a ThiI persulfide + Adenylated-ThiS-Proteins → AMP + 2 Oxidizedferredoxin + a [ThiI sulfur-carrier protein]-L-cysteine + C-terminal Gly-NH-CH(2)-C(O)SH residue  (cytosol)
   Genes: NZ_AP025943_1_1401 or NZ_AP025943_1_1737